# Cardiolipin Biosynthesis CL(i-12:0/17:0/i-19:0/a-21:0) (SMP0665304)

Organism: Rattus norvegicus
Category: Metabolite Pathway / Metabolic
Propagated by homology from SMP0224795

## Summary
Cardiolipin (CL) is an important component of the inner mitochondrial membrane where it constitutes about 20% of the total lipid composition. It is essential for the optimal function of numerous enzymes that are involved in mitochondrial energy metabolism (Wikipedia). Cardiolipin biosynthesis occurs mainly in the mitochondria, but there also exists an alternative synthesis route for CDP-diacylglycerol that takes place in the endoplasmic reticulum. This second route may supplement this pathway. All membrane-localized enzymes are coloured dark green in the image. First, dihydroxyacetone phosphate (or glycerone phosphate) from glycolysis is used by the cytosolic enzyme glycerol-3-phosphate dehydrogenase [NAD(+)] to synthesize sn-glycerol 3-phosphate. Second, the mitochondrial outer membrane enzyme glycerol-3-phosphate acyltransferase esterifies an acyl-group to the sn-1 position of sn-glycerol 3-phosphate to form 1-acyl-sn-glycerol 3-phosphate (lysophosphatidic acid or LPA). Third, the enzyme 1-acyl-sn-glycerol-3-phosphate acyltransferase converts LPA into phosphatidic acid (PA or 1,2-diacyl-sn-glycerol 3-phosphate) by esterifying an acyl-group to the sn-2 position of the glycerol backbone. PA is then transferred to the inner mitochondrial membrane to continue cardiolipin synthesis. Fourth, magnesium-dependent phosphatidate cytidylyltransferase catalyzes the conversion of PA into CDP-diacylglycerol. Fifth, CDP-diacylglycerol--glycerol-3-phosphate 3-phosphatidyltransferase synthesizes phosphatidylglycerophosphate (PGP). Sixth, phosphatidylglycerophosphatase and protein-tyrosine phosphatase dephosphorylates PGP to form phosphatidylglycerol (PG). Last, cardiolipin synthase catalyzes the synthesis of cardiolipin by transferring a phosphatidyl group from a second CDP-diacylglycerol to PG. It requires a divalent metal cation cofactor.

## References
PMID 15057822, PMID 22673903, PMID 15489334, PMID 15632090